De Novo Triacylglycerol Biosynthesis TG(20:1(11Z)/14:0/22:4(7Z,10Z,13Z,16Z)) (PW137762)

Organism: Mus musculus
Category: Metabolic
Propagated by homology from PW023449

Summary:
A triglyceride (TG, triacylglycerol, TAG, or triacylglyceride) is an ester derived from glycerol and three fatty acids. Triglycerides are the main constituents of body fat in humans and other animals, as well as vegetable fat. They are also present in the blood to enable the bidirectional transference of adipose fat and blood glucose from the liver, and are a major component of human skin oils. (Wikipedia) De novo biosynthesis of triglycerides is also known as the phosphatidic acid pathway, and it is mainly associated with the liver and adipose tissue. All membrane-localized enzymes are coloured dark green in the image. First, dihydroxyacetone phosphate (or glycerone phosphate) from glycolysis is used by the cytosolic enzyme glycerol-3-phosphate dehydrogenase [NAD(+)] to synthesize sn-glycerol 3-phosphate. Second, the mitochondrial outer membrane enzyme glycerol-3-phosphate acyltransferase esterifies an acyl-group to the sn-1 position of sn-glycerol 3-phosphate to form 1-acyl-sn-glycerol 3-phosphate (lysophosphatidic acid or LPA). The next three steps are localized to the endoplasmic reticulum membrane. The enzyme 1-acyl-sn-glycerol-3-phosphate acyltransferase converts LPA into phosphatidic acid (1,2-diacyl-sn-glycerol 3-phosphate) by esterifying an acyl-group to the sn-2 position of the glycerol backbone. Next, magnesium-dependent phosphatidate phosphatase catalyzes the conversion of phosphatidic acid into diacylglycerol. Last, the enzyme diacylglycerol O-acyltransferase synthesizes triacylglycerol from diacylglycerol and a fatty acyl-CoA.

Proteins:
Glycerol-3-phosphate dehydrogenase [NAD(+)], cytoplasmic (Gpd1, P13707); Glycerol-3-phosphate dehydrogenase [NAD(+)], cytoplasmic (Gpd1, Q5DTS5); Glycerol-3-phosphate acyltransferase; 1-acyl-sn-glycerol-3-phosphate acyltransferase

Genes in the diagram:
Gpam, Agpat1, Lpin1, Dgat1

Metabolites:
Adrenoyl-CoA; Coenzyme A; DG(20:1(11Z)/14:0/0:0); Dihydroxyacetone phosphate; Glycerol 3-phosphate; Gondoyl-CoA; Hydrogen Ion; LysoPA(20:1(11Z)/0:0); NAD; NADH; PA(20:1(11Z)/14:0); Phosphate; Tetradecanoyl-CoA ; TG(20:1(11Z)/14:0/22:4(7Z,10Z,13Z,16Z)); Water

Reactions among these elements:
1. Dihydroxyacetone phosphate + NADH => Glycerol 3-phosphate + NAD; enzyme: Glycerol-3-phosphate dehydrogenase [NAD(+)], cytoplasmic (Gpd1)
2. Gondoyl-CoA + Glycerol 3-phosphate => Coenzyme A + LysoPA(20:1(11Z)/0:0); enzyme: Glycerol-3-phosphate acyltransferase (Gpam)
3. LysoPA(20:1(11Z)/0:0) + Tetradecanoyl-CoA  => Coenzyme A + PA(20:1(11Z)/14:0); enzyme: 1-Acyl-sn-glycerol-3-phosphate acyltransferase
4. PA(20:1(11Z)/14:0) + Water => DG(20:1(11Z)/14:0/0:0) + Phosphate; enzyme: Phosphatidate phosphatase
5. DG(20:1(11Z)/14:0/0:0) + Adrenoyl-CoA => TG(20:1(11Z)/14:0/22:4(7Z,10Z,13Z,16Z)) + Coenzyme A; enzyme: Diacylglycerol O-acyltransferase